TCA Cycle (SMP0518493)

Organism: Burkholderia cepacia GG4
Category: Metabolite Pathway / Metabolic
Propagated by homology from SMP0000802

Description
The citric acid cycle (also named tricarboxylic acid (TCA) cycle or the Krebs cycle), is a collection of 9 enzyme-catalyzed chemical reactions that occur in all living cells undergoing aerobic respiration. The citric acid cycle itself was officially identified in 1937 by Hans Adolf Krebs, who received the Nobel Prize for this discovery in 1953. In eukaryotes, the citric acid cycle occurs in the mitochondria. In prokaryotes, the TCA cycle occurs in the cytoplasm. The TCA cycle starts with acetyl-CoA, which is the “fuel†for the entire cycle. This important molecule comes from the breakdown of glycogen (a stored form of glucose), fats, and many amino acids. At beginning, acetyl-CoA first transfers its 2-carbon acetyl group to the 4-carbon acceptor compound called oxaloacetate to form the 6-carbon compound (citrate) for which the cycle is named. The resulting citrate will have numbers of chemical transformations, whereby it loses one carboxyl group (leading to the 5-carbon compound called alpha-ketoglutarate) and then a second carboxyl group (leading to the 4-carbon compound called succinate). Succinate molecule is further oxidized to fumarate, then malate and finally oxaloacetate. The regeneration of the 4-carbon oxaloacetate, allows the TCA cycle to continue. Oxidation step generates energy that is transferring energy-rich electrons for NAD+ to form NADH in TCA cycle. Each acetyl group will generate 3 NADH in TCA cycle.